# Cardiolipin Biosynthesis CL(i-13:0/i-21:0/i-16:0/i-16:0) (SMP0060168, PW061116)

Organism: Homo sapiens
Category: Disease

## Description
Cardiolipin (CL) is an important component of the inner mitochondrial membrane where it constitutes about 20% of the total lipid composition. It is essential for the optimal function of numerous enzymes that are involved in mitochondrial energy metabolism. (Wikipedia) Cardiolipin biosynthesis occurs mainly in the mitochondria, but there also exists an alternative synthesis route for CDP-diacylglycerol that takes place in the endoplasmic reticulum. This second route may supplement this pathway. All membrane-localized enzymes are coloured dark green in the image. First, dihydroxyacetone phosphate (or glycerone phosphate) from glycolysis is used by the cytosolic enzyme glycerol-3-phosphate dehydrogenase [NAD(+)] to synthesize sn-glycerol 3-phosphate. Second, the mitochondrial outer membrane enzyme glycerol-3-phosphate acyltransferase esterifies an acyl-group to the sn-1 position of sn-glycerol 3-phosphate to form 1-acyl-sn-glycerol 3-phosphate (lysophosphatidic acid or LPA). Third, the enzyme 1-acyl-sn-glycerol-3-phosphate acyltransferase converts LPA into phosphatidic acid (PA or 1,2-diacyl-sn-glycerol 3-phosphate) by esterifying an acyl-group to the sn-2 position of the glycerol backbone. PA is then transferred to the inner mitochondrial membrane to continue cardiolipin synthesis. Fourth, magnesium-dependent phosphatidate cytidylyltransferase catalyzes the conversion of PA into CDP-diacylglycerol. Fifth, CDP-diacylglycerol--glycerol-3-phosphate 3-phosphatidyltransferase synthesizes phosphatidylglycerophosphate (PGP). Sixth, phosphatidylglycerophosphatase and protein-tyrosine phosphatase dephosphorylates PGP to form phosphatidylglycerol (PG). Last, cardiolipin synthase catalyzes the synthesis of cardiolipin by transferring a phosphatidyl group from a second CDP-diacylglycerol to PG. It requires a divalent metal cation cofactor. Newly synthesized cardiolipins undergo remodeling, a process carried out by the enzyme tafazzin. A mutated tafazzin gene disrupts this post-synthetic remodeling and causes Barth syndrome (BTHS), an X-linked human disease (PMID: 16973164). BTHS patients seem to lack acyl specificity and consequently, many potential cardiolipin species can exist (PMID: 16226238).

## Reactions
1. NADH + Dihydroxyacetone phosphate + Hydrogen Ion => NAD + Glycerol 3-phosphate; enzyme: Glycerol-3-phosphate dehydrogenase [NAD(+)], cytoplasmic (GPD1)
2. Isotridecanoyl-CoA + Glycerol 3-phosphate => Coenzyme A + LPA(i-13:0/0:0); enzyme: Glycerol-3-phosphate acyltransferase 1, mitochondrial (GPAM)
3. LPA(i-13:0/0:0) + Isoheneicosanoyl-CoA => Coenzyme A + PA(i-13:0/i-21:0); enzyme: 1-acyl-sn-glycerol-3-phosphate acyltransferase epsilon (AGPAT5)
4. Cytidine triphosphate + PA(i-13:0/i-21:0) => CDP-DG(i-13:0/i-21:0) + Pyrophosphate; enzyme: Phosphatidate cytidylyltransferase 2 (CDS2); EC 2.7.7.41
5. CDP-DG(i-13:0/i-21:0) + Glycerol 3-phosphate => Cytidine monophosphate + PGP(i-13:0/i-21:0); enzyme: CDP-diacylglycerol--glycerol-3-phosphate 3-phosphatidyltransferase, mitochondrial (PGS1); EC 2.7.8.5
6. PGP(i-13:0/i-21:0) + Water => PG(i-13:0/i-21:0) + Phosphate; enzyme: Phosphatidylglycerophosphatase and protein-tyrosine phosphatase 1 (PTPMT1)
7. PG(i-13:0/i-21:0) + CDP-DG(i-16:0/i-16:0) => Cytidine monophosphate + CL(i-13:0/i-21:0/i-16:0/i-16:0); enzyme: Cardiolipin synthase (CRLS1)

## Linked pathways
Glycolysis via Dihydroxyacetone phosphate

## Proteins
Phosphatidate cytidylyltransferase 2 (CDS2, O95674); Cardiolipin synthase (CRLS1, Q9UJA2); CDP-diacylglycerol--glycerol-3-phosphate 3-phosphatidyltransferase, mitochondrial (PGS1, Q32NB8); Glycerol-3-phosphate acyltransferase 1, mitochondrial (GPAM, Q9HCL2); Glycerol-3-phosphate dehydrogenase [NAD(+)], cytoplasmic (GPD1, P21695); Phosphatidylglycerophosphatase and protein-tyrosine phosphatase 1 (PTPMT1, Q8WUK0); 1-acyl-sn-glycerol-3-phosphate acyltransferase epsilon (AGPAT5, Q9NUQ2)

## Metabolites
CDP-DG(i-13:0/i-21:0); CDP-DG(i-16:0/i-16:0); CL(i-13:0/i-21:0/i-16:0/i-16:0); Coenzyme A; Cytidine monophosphate; Cytidine triphosphate; Dihydroxyacetone phosphate; Glycerol 3-phosphate; Hydrogen Ion; Isoheneicosanoyl-CoA; Isotridecanoyl-CoA; LPA(i-13:0/0:0); NAD; NADH; PA(i-13:0/i-21:0); PG(i-13:0/i-21:0); PGP(i-13:0/i-21:0); Phosphate; Pyrophosphate; Water

## References
PMID 16678169, PMID 21173190, PMID 22409430, PMID 18238778, PMID 16460752, PMID 24549054, PMID 7772607, PMID 14702039, PMID 17974005